Tyrosine metabolism in Thermus oshimai JL-2
Subsystem of KBase model GCF_000309885.1, a genome-scale metabolic model of Thermus oshimai JL-2. It holds 7 reactions and 6 genes.
The model file names no subsystems; reactions are grouped by the subsystem or pathway that their identifiers have in BiGG, VMH, KEGG or MetaCyc, so a group may be only a fragment of its pathway.

- NADH + O2 + H+ + 3-Hydroxyphenylacetate → H2O + NAD + Homoprotocatechuate in the cytosol. 3-Hydroxyphenylacetate,NADH:oxygen oxidoreductase (3-hydroxylating) (EC 1.14.13.3, 1.14.14.9), encoded by hpaB [THEOS_RS04845]. KEGG R03299.
- O2 + Homoprotocatechuate → H+ + 5-Carboxymethyl-2-hydroxymuconic semialdehyde in the cytosol. 3,4-Dihydroxyphenylacetate:oxygen 2,3-oxidoreductase (decyclizing) (EC 1.13.11.15), encoded by hpaD [THEOS_RS04855]. KEGG R03303.
- H2O + NAD + 5-Carboxymethyl-2-hydroxymuconic semialdehyde → NADH + 2 H+ + 5-Carboxymethyl-2-hydroxymuconate in the cytosol. 5-carboxymethyl-2-hydroxymuconic-semialdehyde:NAD+ oxidoreductase (EC 1.1.1.312, 1.2.1.45, 1.2.1.60), encoded by THEOS_RS12240 and hpaE [THEOS_RS04840]. KEGG R04418.
- 5-Carboxymethyl-2-hydroxymuconate ⇌ 5-Carboxy-2-oxohept-3-enedioate in the cytosol. 5-Carboxymethyl-2-hydroxymuconate delta2,delta4-2-oxo,delta3-isomerase (EC 5.3.3.10), encoded by THEOS_RS02890. KEGG R04379.
- H+ + 5-Carboxy-2-oxohept-3-enedioate → CO2 + 2-Hydroxyhepta-2,4-dienedioate in the cytosol. 5-Oxopent-3-ene-1,2,5-tricarboxylate carboxy-lyase (EC 4.1.1.68), encoded by THEOS_RS04835. KEGG R04380.
- 2-Hydroxyhepta-2,4-dienedioate → 2-Oxohept-3-enedioate in the cytosol. rxn02885 (EC 5.3.2.M1, 5.3.3.-), encoded by THEOS_RS04835. KEGG R04134.
- NADH + O2 + H+ + 4-Hydroxyphenylacetate → H2O + NAD + Homoprotocatechuate in the cytosol. 4-hydroxyphenylacetate,NADH:oxygen oxidoreductase (3-hydroxylating) (EC 1.14.13.3, 1.14.14.9), encoded by hpaB [THEOS_RS04845]. KEGG R02698.